Reactions with no subsystem in Ligilactobacillus salivarius CECT 5713 (part 1 of 2)
Subsystem of Lactobacillus salivarius CECT 5713 (Tjmoutinho/Lactobacillus), a genome-scale metabolic model of Ligilactobacillus salivarius CECT 5713. It holds 274 reactions and 218 genes.

- H2O + N-Acyl-L-aspartate <-> L-Aspartate + Carboxylic acid in the cytosol. N-Acyl-L-aspartate amidohydrolase (EC 3.5.1.15), encoded by 712961_._3_._peg_._1287 or 712961_._3_._peg_._1895 or 712961_._3_._peg_._1896.
- H2O + gly-asp-L <-> Glycine + L-Aspartate in the cytosol. aminopeptidase (EC 3.4.13.18), encoded by 712961_._3_._peg_._1012 or 712961_._3_._peg_._817.
- H2O + Gly-Phe <-> Glycine + L-Phenylalanine in the cytosol. Gly-Phe aminopeptidase (EC 3.4.11.2), encoded by 712961_._3_._peg_._1012 or 712961_._3_._peg_._817.
- H2O + L-alanylglycine <-> Glycine + L-Alanine in the cytosol. aminopeptidase (EC 3.4.13.18), encoded by 712961_._3_._peg_._1012 or 712961_._3_._peg_._817.
- H2O + Gly-Tyr <-> Glycine + L-Tyrosine in the cytosol. Gly-Try aminopeptidase (EC 3.4.11.2), encoded by 712961_._3_._peg_._1012 or 712961_._3_._peg_._817.
- H2O + Gly-Gln <-> Glycine + L-Glutamine in the cytosol. aminopeptidase (EC 3.4.13.18), encoded by 712961_._3_._peg_._1012 or 712961_._3_._peg_._817.
- H2O + Gly-Cys <-> Glycine + L-Cysteine in the cytosol. Gly-Cys aminopeptidase (EC 3.4.11.2), encoded by 712961_._3_._peg_._1012 or 712961_._3_._peg_._817.
- H2O + gly-glu-L <-> L-Glutamate + Glycine in the cytosol. methionyl aminopeptidase, encoded by 712961_._3_._peg_._1012 or 712961_._3_._peg_._817.
- ATP + L-Glutamate + 10-Formyltetrahydrofolate -> ADP + Phosphate + H+ + 10-Formyl-THF-L-glutamate in the cytosol. 10-Formyltetrahydrofolate:L-glutamate ligase (ADP-forming) (EC 6.3.2.12, 6.3.2.17), encoded by 712961_._3_._peg_._805 and 712961_._3_._peg_._805.
- H2O + ala-L-glu-L <-> L-Glutamate + L-Alanine in the cytosol. methionyl aminopeptidase, encoded by 712961_._3_._peg_._1012 or 712961_._3_._peg_._817.
- 2-Oxoglutarate + 4-Hydroxy-L-glutamate <-> L-Glutamate + 4-Hydroxy-2-oxoglutarate in the cytosol. 4-Hydroxy-L-glutamate:2-oxoglutarate aminotransferase (EC 2.6.1.23), encoded by 712961_._3_._peg_._1276 or 712961_._3_._peg_._1277 or 712961_._3_._peg_._1738 or 712961_._3_._peg_._409.
- ATP + L-Glutamate + H+ <-> ADP + L-Glutamyl 1-phosphate in the cytosol. ATP:L-glutamate 1-phosphotransferase (EC 2.7.2.13), encoded by 712961_._3_._peg_._905.
- 41.2914 ATP + 0.00793966 NAD + 0.00793966 NADP + 0.00793966 CoA + 0.00793966 FAD + 0.00793966 Pyridoxal phosphate + 0.00793966 S-Adenosyl-L-methionine + 0.261005 L-Glutamate + 0.00793966 Heme + 0.00793966 Mn2+ + 0.409331 Glycine + 0.00793966 Zn2+ + 0.267561 L-Alanine + 0.0424026 GTP + 0.323695 L-Lysine + 0.148326 L-Aspartate + 0.00793966 GSH + 0.00793966 Sulfate + 0.193398 L-Arginine + 0.0261242 CTP + 0.261005 L-Glutamine + 0.216753 L-Serine + 0.00793966 TPP + 0.00793966 Cu2+ + 0.113498 L-Methionine + 0.0282247 UTP + 0.00793966 Ca2+ + 0.0544956 L-Tryptophan + 0.176189 L-Phenylalanine + 41.257 H+ + 0.11104 L-Tyrosine + 0.056954 L-Cysteine + 0.00793966 Tetrahydrofolate + 0.00793966 Cl- + 0.34746 L-Leucine + 0.018011 dATP + 0.00793966 Putrescine + 0.0819482 L-Histidine + 0.161028 L-Proline + 0.148326 L-Asparagine + 0.00793966 Co2+ + 0.307716 L-Valine + 0.186842 L-Threonine + 0.00793966 Calomide + 0.00793966 10-Formyltetrahydrofolate + 0.00793966 K+ + 0.00793966 Riboflavin + 0.00886709 dGTP + 0.00793966 Mg + 0.00793966 Spermidine + 0.270429 L-Isoleucine + 0.00793966 5-Methyltetrahydrofolate + 0.00886709 dCTP + 0.018011 TTP + 0.00793966 Siroheme + 0.00180606 Bactoprenyl diphosphate + 0.00793966 Fe2+ + 0.00793966 fe3 + 0.00180606 tcam + 0.00793966 ACP + 0.00793966 2-Demethylmenaquinone 8 + 0.00793966 Menaquinone 8 + 0.00858713 phosphatidylethanolamine dioctadecanoyl + 0.00858713 Phosphatidylglycerol dioctadecanoyl + 0.00793966 Ubiquinone-8 + 0.00180606 Peptidoglycan polymer (n subunits) + 0.00180606 glycerol teichoic acid (n=45), linked, unsubstituted + 0.00180606 glycerol teichoic acid (n=45), linked, D-ala substituted + 0.00180606 glycerol teichoic acid (n=45), linked, glucose substituted + 0.00858713 Diisoheptadecanoylphosphatidylethanolamine + 0.00858713 Dianteisoheptadecanoylphosphatidylethanolamine + 0.00858713 Diisoheptadecanoylphosphatidylglycerol + 0.00858713 Dianteisoheptadecanoylphosphatidylglycerol + 0.00180606 Stearoyllipoteichoic acid (n=24), linked, unsubstituted + 0.00180606 Isoheptadecanoyllipoteichoic acid (n=24), linked, unsubstituted + 0.00180606 Anteisoheptadecanoyllipoteichoic acid (n=24), linked, unsubstituted + 0.00180606 Stearoyllipoteichoic acid (n=24), linked, glucose substituted + 0.00180606 Isoheptadecanoyllipoteichoic acid (n=24), linked, glucose substituted + 0.00180606 Anteisoheptadecanoyllipoteichoic acid (n=24), linked, glucose substituted + 0.00180606 Stearoyllipoteichoic acid (n=24), linked, N-acetyl-D-glucosamine + 0.00180606 Isoheptadecanoyllipoteichoic acid (n=24), linked, N-acetyl-D-glucosamine + 0.00180606 Anteisoheptadecanoyllipoteichoic acid (n=24), linked, N-acetyl-D-glucosamine + 0.00180606 Stearoyllipoteichoic acid (n=24), linked, D-alanine substituted + 0.00180606 Isoheptadecanoyllipoteichoic acid (n=24), linked, D-alanine substituted + 0.00180606 Anteisoheptadecanoyllipoteichoic acid (n=24), linked, D-alanine substituted + 0.00858713 Stearoylcardiolipin (B. subtilis) + 0.00858713 Isoheptadecanoylcardiolipin (B. subtilis) + 0.00858713 Anteisoheptadecanoylcardiolipin (B. subtilis) + Protein biosynthesis + DNA replication + RNA transcription -> 45.354 H2O + 41.257 ADP + 41.2491 Phosphate + 0.184902 PPi + 0.00793966 Dimethylbenzimidazole + 0.00793966 Cobinamide + Biomass + 0.00793966 apo-ACP + 0.00722423 Peptidoglycan polymer (n-1 subunits) in the cytosol. GramPositiveBiomass auto biomass, no gene assigned.
- Undecaprenyl-diphospho-N-acetylmuramoyl--N-acetylglucosamine-L-ala-D-glu-meso-2-6-diaminopimeloyl-D-ala-D-ala + Peptidoglycan polymer (n-1 subunits) <-> Bactoprenyl diphosphate + Peptidoglycan polymer (n subunits) in the cytosol. Peptidoglycan subunit synthesis, encoded by 712961_._3_._peg_._183 or 712961_._3_._peg_._659.
- Prenol-45n teichoic acid-glucose substituted + Peptidoglycan polymer (n-1 subunits) -> H+ + Undecaprenylphosphate + glycerol teichoic acid (n=45), linked, glucose substituted in the cytosol. Teichoic acid (glucose substituted) export (EC 3.6.3.40), no gene assigned.
- Prenol-45n teichoic acid-alanine substituted + Peptidoglycan polymer (n-1 subunits) -> H+ + Undecaprenylphosphate + glycerol teichoic acid (n=45), linked, D-ala substituted in the cytosol. Teichoic acid (D-alanine substituted) export (EC 3.6.3.40), no gene assigned.
- Prenol-45n teichoic acid + Peptidoglycan polymer (n-1 subunits) -> H+ + Undecaprenylphosphate + glycerol teichoic acid (n=45), linked, unsubstituted in the cytosol. Teichoic acid (unsubstituted) export (EC 3.6.3.40), no gene assigned.
- H2O + ala-L-Thr-L <-> L-Alanine + L-Threonine in the cytosol. methionyl aminopeptidase, encoded by 712961_._3_._peg_._1012 or 712961_._3_._peg_._817.
- H2O + Ala-Gln <-> L-Alanine + L-Glutamine in the cytosol. aminopeptidase (EC 3.4.13.18), encoded by 712961_._3_._peg_._1012 or 712961_._3_._peg_._817.
- H2O + ala-L-asp-L <-> L-Alanine + L-Aspartate in the cytosol. aminopeptidase (EC 3.4.13.18), encoded by 712961_._3_._peg_._1012 or 712961_._3_._peg_._817.
- H2O + Ala-His <-> L-Alanine + L-Histidine in the cytosol. aminopeptidase (EC 3.4.13.18), encoded by 712961_._3_._peg_._1012 or 712961_._3_._peg_._817.
- H2O + H+ + met-L-ala-L <-> L-Alanine + L-Methionine in the cytosol. methionyl aminopeptidase, encoded by 712961_._3_._peg_._1012 or 712961_._3_._peg_._817.
- H2O + Gly-Met <-> Glycine + L-Methionine in the cytosol. aminopeptidase (EC 3.4.13.18), encoded by 712961_._3_._peg_._1012 or 712961_._3_._peg_._817.
- H2O + Gly-Leu <-> Glycine + L-Leucine in the cytosol. Gly-Leu aminopeptidase (EC 3.4.11.2), encoded by 712961_._3_._peg_._1012 or 712961_._3_._peg_._817.
- H2O + Glycodeoxycholate <-> Glycine + Deoxycholate in the cytosol. Glycodeoxycholate amidohydrolase (EC 3.5.1.24), encoded by 712961_._3_._peg_._1053 or 712961_._3_._peg_._622.
- H2O + gly-asn-L <-> Glycine + L-Asparagine in the cytosol. methionyl aminopeptidase, encoded by 712961_._3_._peg_._1012 or 712961_._3_._peg_._817.
- H2O + Taurodeoxycholate <-> Taurine + Deoxycholate in the cytosol. Taurodeoxycholate amidohydrolase (EC 3.5.1.24), encoded by 712961_._3_._peg_._1053 or 712961_._3_._peg_._622.
- ATP + L-Tyrosine + L-Cysteine + 1-deoxy-D-xylulose5-phosphate -> H2O + CO2 + PPi + AMP + L-Alanine + 2 H+ + 4-Methyl-5--2-phosphoethyl-thiazole + 4-Hydroxy-benzylalcohol in the cytosol. thiazole phosphate synthesis, encoded by 712961_._3_._peg_._582.
- H2O + O-Acylcarnitine <-> Carboxylic acid + H+ + Carnitine in the cytosol. O-Acylcarnitine acylhydrolase (EC 3.1.1.28), encoded by 712961_._3_._peg_._881.
- H2O + Acyl-CoA <-> CoA + Carboxylic acid + 2 H+ in the cytosol. Acyl-CoA hydrolase (EC 3.1.2.18, 3.1.2.19, 3.1.2.20), encoded by 712961_._3_._peg_._1547.
- H2O + Amide <-> NH3 + Carboxylic acid in the cytosol. rxn07056 (EC 3.5.1.1, 3.5.1.12, 3.5.1.19), encoded by 712961_._3_._peg_._2084 or 712961_._3_._peg_._2085 or 712961_._3_._peg_._232.
- CoA + Myristoyl-ACP <-> Myristoyl-CoA + ACP in the cytosol. [Acyl-carrier-protein] acetyltransferase, encoded by 712961_._3_._peg_._163.
- CoA + H+ + Octodecanoyl-ACP <-> strcoa + ACP in the cytosol. stearyl-ACP:[acyl-carrier-protein] transferase (EC 2.3.1.3), encoded by 712961_._3_._peg_._163.
- CoA + 2 H+ + 13-methyl-tetra-decanoyl-ACP <-> fa3coa + ACP in the cytosol. 13-methyl-tetra-decanoyl-ACP:[acyl-carrier-protein] transferase (EC 2.3.1.0), encoded by 712961_._3_._peg_._163.
- 2-Methylbutyryl-CoA + ACP <-> CoA + H+ + 2-methylbutyryl-ACP in the cytosol. 2-methylbutanoyl-CoA:[acyl-carrier-protein] transferase (EC 2.3.1.0), encoded by 712961_._3_._peg_._163.
- Malonyl-acyl-carrierprotein- + 2-methylbutyryl-ACP -> CO2 + ACP + 4-methyl-3-oxo-hexanoyl-ACP in the cytosol. 4-methyl-3-oxo-hexanoyl-ACP:malonyl-[acyl-carrier-protein] C-acyltransferase (decarboxylating) (EC 2.3.1.0), encoded by (712961_._3_._peg_._161 or 712961_._3_._peg_._999) and 712961_._3_._peg_._165.
- Isobutyryl-CoA + ACP <-> CoA + H+ + isobutyryl-ACP in the cytosol. 2-methylpropionyl-CoA:[acyl-carrier-protein] transferase (EC 2.3.1.0), encoded by 712961_._3_._peg_._163.
- Malonyl-acyl-carrierprotein- + isobutyryl-ACP -> CO2 + ACP + 4-methyl-3-oxo-pentanoyl-ACP in the cytosol. 2-methylpropionyl-ACP:malonyl-[acyl-carrier-protein] C-acyltransferase (decarboxylating) (EC 2.3.1.0), encoded by (712961_._3_._peg_._161 or 712961_._3_._peg_._999) and 712961_._3_._peg_._165.
- CoA + 2 H+ + 14-methyl-hexa-decanoyl-ACP <-> fa12coa + ACP in the cytosol. 14-methyl-hexa-decanoyl-ACP:[acyl-carrier-protein] transferase (EC 2.3.1.0), encoded by 712961_._3_._peg_._163.
- Glycerol-3-phosphate + fa12coa -> CoA + 1-anteisoheptadecanoyl-sn-glycerol 3-phosphate in the cytosol. anteisoheptadecanoyl-glycerol-3-phosphate O-acyltransferase (EC 2.3.1.15), no gene assigned.
- fa12coa + 1-anteisoheptadecanoyl-sn-glycerol 3-phosphate -> CoA + H+ + 1,2-dianteisoheptadecanoyl-sn-glycerol 3-phosphate in the cytosol. anteisoheptadecanoyl-1-acylglycerol-3-phosphate O-acyltransferase (EC 2.3.1.51), no gene assigned.
- ATP + 1,2-Dianteisoheptadecanoyl-sn-glycerol <-> ADP + 1,2-dianteisoheptadecanoyl-sn-glycerol 3-phosphate in the cytosol. anteisoheptadecanoyl-Diacylglycerol kinase (EC 2.7.1.107), encoded by 712961_._3_._peg_._619.
- CTP + 1,2-dianteisoheptadecanoyl-sn-glycerol 3-phosphate <-> PPi + H+ + CDP-1,2-dianteisoheptadecanoylglycerol in the cytosol. anteisoheptadecanoyl-phosphatidate cytidylyltransferase (EC 2.7.7.41), encoded by 712961_._3_._peg_._281.
- Glycerol-3-phosphate + CDP-1,2-dianteisoheptadecanoylglycerol <-> CMP + Dianteisoheptadecanoylphosphatidylglycerophosphate in the cytosol. anteisoheptadecanoyl-CDPdiacylglycerol:sn-glycerol-3-phosphate 3-phosphatidyltransferase (EC 2.7.8.5), encoded by 712961_._3_._peg_._869.
- H2O + Dianteisoheptadecanoylphosphatidylglycerophosphate -> Phosphate + H+ + Dianteisoheptadecanoylphosphatidylglycerol in the cytosol. anteisoheptadecanoyl-Phosphatidylglycerophosphate phosphohydrolase (EC 3.1.3.27), no gene assigned.
- 2 Dianteisoheptadecanoylphosphatidylglycerol -> Glycerol + Anteisoheptadecanoylcardiolipin (B. subtilis) in the cytosol. anteisoheptadecanoyl-cardiolipin synthase, no gene assigned.
- H2O + Glycerophosphoglycerol <-> H+ + Glycerol-3-phosphate + Glycerol in the cytosol. Glycerophosphodiester phosphodiesterase (Glycerophosphoglycerol) (EC 3.1.4.46), encoded by 712961_._3_._peg_._1399 or 712961_._3_._peg_._1533.
- Glycerol-3-phosphate + CDP-1,2-diisopentadecanoylglycerol <-> CMP + Diisopentadecanoylphosphatidylglycerophosphate in the cytosol. isopentadecanoyl-CDPdiacylglycerol:sn-glycerol-3-phosphate 3-phosphatidyltransferase (EC 2.7.8.5), encoded by 712961_._3_._peg_._869.
- Glycerol-3-phosphate + CDP-1,2-dianteisopentadecanoylglycerol <-> CMP + Dianteisopentadecanoylphosphatidylglycerophosphate in the cytosol. anteisopentadecanoyl-CDPdiacylglycerol:sn-glycerol-3-phosphate 3-phosphatidyltransferase (EC 2.7.8.5), encoded by 712961_._3_._peg_._869.
- Glycerol-3-phosphate + CDP-1,2-dihexadecanoylglycerol <-> CMP + Phosphatidylglycerophosphate dihexadecanoyl in the cytosol. Phosphatidylglycerol synthase (n-C16:0) (EC 2.7.8.5), encoded by 712961_._3_._peg_._869.
- Glycerol-3-phosphate + CDP-1,2-dioctadec-11-enoylglycerol <-> CMP + Phosphatidylglycerophosphate dioctadec-11-enoyl in the cytosol. Phosphatidylglycerol synthase (n-C18:1) (EC 2.7.8.5), encoded by 712961_._3_._peg_._869.
- Glycerol-3-phosphate + CDP-1,2-diisohexadecanoylglycerol <-> CMP + Diisohexadecanoylphosphatidylglycerophosphate in the cytosol. isohexadecanoyl-CDPdiacylglycerol:sn-glycerol-3-phosphate 3-phosphatidyltransferase (EC 2.7.8.5), encoded by 712961_._3_._peg_._869.
- Glycerol-3-phosphate + Menaquinone 8 -> Glycerone-phosphate + Menaquinol 8 in the cytosol. glycerol-3-phosphate dehydrogenase (menaquinone-8) (EC 1.1.99.5), encoded by 712961_._3_._peg_._1605.
- H2O + Glycerone-phosphate -> Phosphate + Glycerone in the cytosol. Glycerone phosphate phosphohydrolase (alkaline optimum) (EC 3.1.3.1, 3.1.3.2), encoded by 712961_._3_._peg_._1068.
- Glycerol-3-phosphate + CDP-1,2-dioctadecanoylglycerol <-> CMP + Phosphatidylglycerophosphate dioctadecanoyl in the cytosol. Phosphatidylglycerol synthase (n-C18:0) (EC 2.7.8.5), encoded by 712961_._3_._peg_._869.
- Glycerol-3-phosphate + CDP-1,2-ditetradec-7-enoylglycerol <-> CMP + Phosphatidylglycerophosphate ditetradec-7-enoyl in the cytosol. Phosphatidylglycerol synthase (n-C14:1) (EC 2.7.8.5), encoded by 712961_._3_._peg_._869.
- Glycerol-3-phosphate + CDP-1,2-ditetradecanoylglycerol <-> CMP + Phosphatidylglycerophosphate ditetradecanoyl in the cytosol. Phosphatidylglycerol synthase (n-C14:0) (EC 2.7.8.5), encoded by 712961_._3_._peg_._869.
- Glycerol-3-phosphate + CDP-1,2-diisoheptadecanoylglycerol <-> CMP + Diisoheptadecanoylphosphatidylglycerophosphate in the cytosol. isoheptadecanoyl-CDPdiacylglycerol:sn-glycerol-3-phosphate 3-phosphatidyltransferase (EC 2.7.8.5), encoded by 712961_._3_._peg_._869.
- H2O + Diisoheptadecanoylphosphatidylglycerophosphate -> Phosphate + H+ + Diisoheptadecanoylphosphatidylglycerol in the cytosol. isoheptadecanoyl-Phosphatidylglycerophosphate phosphohydrolase (EC 3.1.3.27), no gene assigned.
- 2 Diisoheptadecanoylphosphatidylglycerol -> Glycerol + Isoheptadecanoylcardiolipin (B. subtilis) in the cytosol. isoheptadecanoyl-cardiolipin synthase, no gene assigned.
- Glycerol-3-phosphate + CDP-1,2-diisotetradecanoylglycerol <-> CMP + Diisotetradecanoylphosphatidylglycerophosphate in the cytosol. isotetradecanoyl-CDPdiacylglycerol:sn-glycerol-3-phosphate 3-phosphatidyltransferase (EC 2.7.8.5), encoded by 712961_._3_._peg_._869.
- Glycerol-3-phosphate + CDP-1,2-didodecanoylglycerol <-> CMP + Phosphatidylglycerophosphate didodecanoyl in the cytosol. Phosphatidylglycerol synthase (n-C12:0) (EC 2.7.8.5), encoded by 712961_._3_._peg_._869.
- Glycerol-3-phosphate + CDP-1,2-dihexadec-9-enoylglycerol <-> CMP + Phosphatidylglycerophosphate dihexadec-9-enoyl in the cytosol. Phosphatidylglycerol synthase (n-C16:1) (EC 2.7.8.5), encoded by 712961_._3_._peg_._869.
- Glycerol-3-phosphate + fa11coa -> CoA + 1-isoheptadecanoyl-sn-glycerol 3-phosphate in the cytosol. isoheptadecanoyl-glycerol-3-phosphate O-acyltransferase (EC 2.3.1.15), no gene assigned.
- fa11coa + 1-isoheptadecanoyl-sn-glycerol 3-phosphate -> CoA + H+ + 1,2-diisoheptadecanoyl-sn-glycerol 3-phosphate in the cytosol. isoheptadecanoyl-1-acylglycerol-3-phosphate O-acyltransferase (EC 2.3.1.51), no gene assigned.
- ATP + 1,2-Diisoheptadecanoyl-sn-glycerol <-> ADP + 1,2-diisoheptadecanoyl-sn-glycerol 3-phosphate in the cytosol. isoheptadecanoyl-Diacylglycerol kinase (EC 2.7.1.107), encoded by 712961_._3_._peg_._619.
- CTP + 1,2-diisoheptadecanoyl-sn-glycerol 3-phosphate <-> PPi + H+ + CDP-1,2-diisoheptadecanoylglycerol in the cytosol. isoheptadecanoyl-phosphatidate cytidylyltransferase (EC 2.7.7.41), encoded by 712961_._3_._peg_._281.
- L-Serine + CDP-1,2-diisoheptadecanoylglycerol -> CMP + 2 H+ + Diisoheptadecanoylphosphatidylserine in the cytosol. isoheptadecanoyl-CDPdiacylglycerol-serine O-phosphatidyltransferase (EC 2.7.8.8), no gene assigned.
- 2 H+ + Diisoheptadecanoylphosphatidylserine -> CO2 + Diisoheptadecanoylphosphatidylethanolamine in the cytosol. isoheptadecanoyl-phosphatidylserine decarboxylase (EC 4.1.1.65), no gene assigned.
- 2 H+ + Glycerol-3-phosphate + ocdca -> H2O + 2-octadecanoyl-sn-glycerol 3-phosphate in the cytosol. Lysophospholipase L2 (2-acylglycerophosphotidate, n-C18:0) (EC 3.1.1.5), no gene assigned.
- H+ + ocdca + 2-octadecanoyl-sn-glycerol 3-phosphate -> H2O + 1,2-dioctadecanoyl-sn-glycerol 3-phosphate in the cytosol. Phospholipase A1 (phosphatidate, n-C18:0) (periplasm) (EC 3.1.1.32), no gene assigned.
- CTP + 1,2-dioctadecanoyl-sn-glycerol 3-phosphate <-> PPi + H+ + CDP-1,2-dioctadecanoylglycerol in the cytosol. CDP-diacylglycerol synthetase (n-C18:0) (EC 2.7.7.41), encoded by 712961_._3_._peg_._281.
- ATP + 1,2-Diacyl-sn-glycerol dioctadecanoyl <-> ADP + 1,2-dioctadecanoyl-sn-glycerol 3-phosphate in the cytosol. diacylglycerol kinase (n-C18:0) (EC 2.7.1.107), encoded by 712961_._3_._peg_._619.
- L-Serine + CDP-1,2-dianteisoheptadecanoylglycerol -> CMP + 2 H+ + Dianteisoheptadecanoylphosphatidylserine in the cytosol. anteisoheptadecanoyl-CDPdiacylglycerol-serine O-phosphatidyltransferase (EC 2.7.8.8), no gene assigned.
- 2 H+ + Dianteisoheptadecanoylphosphatidylserine -> CO2 + Dianteisoheptadecanoylphosphatidylethanolamine in the cytosol. anteisoheptadecanoyl-phosphatidylserine decarboxylase (EC 4.1.1.65), no gene assigned.
- CoA + 2 H+ + 12-methyl-tetra-decanoyl-ACP <-> fa4coa + ACP in the cytosol. 12-methyl-tetra-decanoyl-ACP:[acyl-carrier-protein] transferase (EC 2.3.1.0), encoded by 712961_._3_._peg_._163.
- CoA + 2 H+ + 12-methyl-tridecanoyl-ACP <-> fa1coa + ACP in the cytosol. 12-methyl-tridecanoyl-ACP:[acyl-carrier-protein] transferase (EC 2.3.1.0), encoded by 712961_._3_._peg_._163.
- CoA + 2 H+ + 15-methyl-hexa-decanoyl-ACP <-> fa11coa + ACP in the cytosol. 15-methyl-hexa-decanoyl-ACP:[acyl-carrier-protein] transferase (EC 2.3.1.0), encoded by 712961_._3_._peg_._163.
- CoA + 2 H+ + 14-methyl-pentadecanoyl-ACP <-> fa6coa + ACP in the cytosol. 14-methyl-pentadecanoyl-ACP:[acyl-carrier-protein] transferase (EC 2.3.1.0), encoded by 712961_._3_._peg_._163.
- Isovaleryl-CoA + ACP <-> CoA + H+ + isovaleryl-ACP in the cytosol. 3-methylbutanoyl-CoA:[acyl-carrier-protein] transferase (EC 2.3.1.0), encoded by 712961_._3_._peg_._163.
- Malonyl-acyl-carrierprotein- + isovaleryl-ACP -> CO2 + ACP + 5-methyl-3-oxo-hexanoyl-ACP in the cytosol. 3-methylbutanoyl-ACP:malonyl-[acyl-carrier-protein] C-acyltransferase (decarboxylating) (EC 2.3.1.0), encoded by (712961_._3_._peg_._161 or 712961_._3_._peg_._999) and 712961_._3_._peg_._165.
- NADPH + H+ + 5-methyl-3-oxo-hexanoyl-ACP -> NADP + 5-methyl-3-hydroxy-hexanoyl-ACP in the cytosol. 5-methyl-3-oxo-hexanoyl-ACP:NADP+ oxidoreductase (EC 1.1.1.0), no gene assigned.
- 5-methyl-3-hydroxy-hexanoyl-ACP -> H2O + 5-methyl-trans-hex-2-enoyl-ACP in the cytosol. 5-methyl-3-hydroxy-hexanoyl-ACP hydro-lyase (EC 4.2.1.0), no gene assigned.
- NADH + H+ + 5-methyl-trans-hex-2-enoyl-ACP -> NAD + 5-methyl-hexanoyl-ACP in the cytosol. 5-methyl-trans-hex-2-enoyl-ACP:NAD+ oxidoreductase (A-specific) (EC 1.3.1.0), encoded by 712961_._3_._peg_._172.
- Malonyl-acyl-carrierprotein- + 5-methyl-hexanoyl-ACP -> CO2 + ACP + 7-methyl-3-oxo-octanoyl-ACP in the cytosol. 5-methyl-hexanoyl-ACP:malonyl-[acyl-carrier-protein] C-acyltransferase (decarboxylating) (EC 2.3.1.0), encoded by (712961_._3_._peg_._161 or 712961_._3_._peg_._999) and 712961_._3_._peg_._165.
- NADPH + H+ + 7-methyl-3-oxo-octanoyl-ACP -> NADP + 7-methyl-3-hydroxy-octanoyl-ACP in the cytosol. 7-methyl-3-oxo-octanoyl-ACP:NADP+ oxidoreductase (EC 1.1.1.0), no gene assigned.
- 7-methyl-3-hydroxy-octanoyl-ACP -> H2O + 7-methyl-trans-oct-2-enoyl-ACP in the cytosol. 7-methyl-3-hydroxy-octanoyl-ACP hydro-lyase (EC 4.2.1.0), no gene assigned.
- NADH + H+ + 7-methyl-trans-oct-2-enoyl-ACP -> NAD + 7-methyl-octanoyl-ACP in the cytosol. 7-methyl-trans-oct-2-enoyl-ACP:NAD+ oxidoreductase (A-specific) (EC 1.3.1.0), encoded by 712961_._3_._peg_._172.
- Malonyl-acyl-carrierprotein- + 7-methyl-octanoyl-ACP -> CO2 + ACP + 9-methyl-3-oxo-decanoyl-ACP in the cytosol. 7-methyl-octanoyl-ACP:malonyl-[acyl-carrier-protein] C-acyltransferase (decarboxylating) (EC 2.3.1.0), encoded by (712961_._3_._peg_._161 or 712961_._3_._peg_._999) and 712961_._3_._peg_._165.
- NADPH + H+ + 9-methyl-3-oxo-decanoyl-ACP -> NADP + 9-methyl-3-hydroxy-decanoyl-ACP in the cytosol. 9-methyl-3-oxo-decanoyl-ACP:NADP+ oxidoreductase (EC 1.1.1.0), no gene assigned.
- 9-methyl-3-hydroxy-decanoyl-ACP -> H2O + 9-methyl-trans-dec-2-enoyl-ACP in the cytosol. 9-methyl-3-hydroxy-decanoyl-ACP hydro-lyase (EC 4.2.1.0), no gene assigned.
- NADH + H+ + 9-methyl-trans-dec-2-enoyl-ACP -> NAD + 9-methyl-decanoyl-ACP in the cytosol. 9-methyl-trans-dec-2-enoyl-ACP:NAD+ oxidoreductase (A-specific) (EC 1.3.1.0), encoded by 712961_._3_._peg_._172.
- Malonyl-acyl-carrierprotein- + 9-methyl-decanoyl-ACP -> CO2 + ACP + 11-methyl-3-oxo-dodecanoyl-ACP in the cytosol. 9-methyl-decanoyl-ACP:malonyl-[acyl-carrier-protein] C-acyltransferase (decarboxylating) (EC 2.3.1.0), encoded by (712961_._3_._peg_._161 or 712961_._3_._peg_._999) and 712961_._3_._peg_._165.
- NADPH + H+ + 11-methyl-3-oxo-dodecanoyl-ACP -> NADP + 11-methyl-3-hydroxy-dodecanoyl-ACP in the cytosol. 11-methyl-3-oxo-dodecanoyl-ACP:NADP+ oxidoreductase (EC 1.1.1.0), no gene assigned.
- 11-methyl-3-hydroxy-dodecanoyl-ACP -> H2O + 11-methyl-trans-dodec-2-enoyl-ACP in the cytosol. 11-methyl-3-hydroxy-dodecanoyl-ACP hydro-lyase (EC 4.2.1.0), no gene assigned.
- NADH + H+ + 11-methyl-trans-dodec-2-enoyl-ACP -> NAD + 11-methyl-dodecanoyl-ACP in the cytosol. 11-methyl-trans-dodec-2-enoyl-ACP:NAD+ oxidoreductase (A-specific) (EC 1.3.1.0), encoded by 712961_._3_._peg_._172.
- Malonyl-acyl-carrierprotein- + 11-methyl-dodecanoyl-ACP -> CO2 + ACP + 13-methyl-3-oxo-tetra-decanoyl-ACP in the cytosol. 11-methyl-dodecanoyl-ACP:malonyl-[acyl-carrier-protein] C-acyltransferase (decarboxylating) (EC 2.3.1.0), encoded by (712961_._3_._peg_._161 or 712961_._3_._peg_._999) and 712961_._3_._peg_._165.
- NADPH + H+ + 13-methyl-3-oxo-tetra-decanoyl-ACP -> NADP + 13-methyl-3-hydroxy-tetra-decanoyl-ACP in the cytosol. 13-methyl-3-oxo-tetra-decanoyl-ACP:NADP+ oxidoreductase (EC 1.1.1.0), no gene assigned.
- 13-methyl-3-hydroxy-tetra-decanoyl-ACP -> H2O + 13-methyl-trans-tetra-dec-2-enoyl-ACP in the cytosol. 13-methyl-3-hydroxy-tetra-decanoyl-ACP hydro-lyase (EC 4.2.1.0), no gene assigned.
- NADH + H+ + 13-methyl-trans-tetra-dec-2-enoyl-ACP -> NAD + 13-methyl-tetra-decanoyl-ACP in the cytosol. 13-methyl-trans-tetra-dec-2-enoyl-ACP:NAD+ oxidoreductase (A-specific) (EC 1.3.1.0), encoded by 712961_._3_._peg_._172.
- Malonyl-acyl-carrierprotein- + 13-methyl-tetra-decanoyl-ACP -> CO2 + ACP + 15-methyl-3-oxo-hexa-decanoyl-ACP in the cytosol. 13-methyl-tetra-decanoyl-ACP:malonyl-[acyl-carrier-protein] C-acyltransferase (decarboxylating) (EC 2.3.1.0), encoded by (712961_._3_._peg_._161 or 712961_._3_._peg_._999) and 712961_._3_._peg_._165.
- NADPH + H+ + 15-methyl-3-oxo-hexa-decanoyl-ACP -> NADP + 15-methyl-3-hydroxy-hexa-decanoyl-ACP in the cytosol. 15-methyl-3-oxo-hexa-decanoyl-ACP:NADP+ oxidoreductase (EC 1.1.1.0), no gene assigned.
- 15-methyl-3-hydroxy-hexa-decanoyl-ACP -> H2O + 15-methyl-trans-hexa-dec-2-enoyl-ACP in the cytosol. 15-methyl-3-hydroxy-hexa-decanoyl-ACP hydro-lyase (EC 4.2.1.0), no gene assigned.
- NADH + H+ + 15-methyl-trans-hexa-dec-2-enoyl-ACP -> NAD + 15-methyl-hexa-decanoyl-ACP in the cytosol. 15-methyl-trans-hexa-dec-2-enoyl-ACP:NAD+ oxidoreductase (A-specific) (EC 1.3.1.0), encoded by 712961_._3_._peg_._172.
- NADPH + H+ + 4-methyl-3-oxo-hexanoyl-ACP -> NADP + 4-methyl-3-hydroxy-hexanoyl-ACP in the cytosol. 4-methyl-3-oxo-hexanoyl-ACP:NADP+ oxidoreductase (EC 1.1.1.0), no gene assigned.
- 4-methyl-3-hydroxy-hexanoyl-ACP -> H2O + 4-methyl-trans-hex-2-enoyl-ACP in the cytosol. 4-methyl-3-hydroxy-hexanoyl-ACP hydro-lyase (EC 4.2.1.0), no gene assigned.
- NADH + H+ + 4-methyl-trans-hex-2-enoyl-ACP -> NAD + 4-methyl-hexanoyl-ACP in the cytosol. 4-methyl-trans-hex-2-enoyl-ACP:NAD+ oxidoreductase (A-specific) (EC 1.3.1.0), encoded by 712961_._3_._peg_._172.
- Malonyl-acyl-carrierprotein- + 4-methyl-hexanoyl-ACP -> CO2 + ACP + 6-methyl-3-oxo-octanoyl-ACP in the cytosol. 4-methyl-hexanoyl-ACP:malonyl-[acyl-carrier-protein] C-acyltransferase (decarboxylating) (EC 2.3.1.0), encoded by (712961_._3_._peg_._161 or 712961_._3_._peg_._999) and 712961_._3_._peg_._165.
- NADPH + H+ + 6-methyl-3-oxo-octanoyl-ACP -> NADP + 6-methyl-3-hydroxy-octanoyl-ACP in the cytosol. 6-methyl-3-oxo-octanoyl-ACP:NADP+ oxidoreductase (EC 1.1.1.0), no gene assigned.
- 6-methyl-3-hydroxy-octanoyl-ACP -> H2O + 6-methyl-trans-oct-2-enoyl-ACP in the cytosol. 6-methyl-3-hydroxy-octanoyl-ACP hydro-lyase (EC 4.2.1.0), no gene assigned.
- NADH + H+ + 6-methyl-trans-oct-2-enoyl-ACP -> NAD + 6-methyl-octanoyl-ACP in the cytosol. 6-methyl-trans-oct-2-enoyl-ACP:NAD+ oxidoreductase (A-specific) (EC 1.3.1.0), encoded by 712961_._3_._peg_._172.
- Malonyl-acyl-carrierprotein- + 6-methyl-octanoyl-ACP -> CO2 + ACP + 8-methyl-3-oxo-decanoyl-ACP in the cytosol. 6-methyl-octanoyl-ACP:malonyl-[acyl-carrier-protein] C-acyltransferase (decarboxylating) (EC 2.3.1.0), encoded by (712961_._3_._peg_._161 or 712961_._3_._peg_._999) and 712961_._3_._peg_._165.
- NADPH + H+ + 8-methyl-3-oxo-decanoyl-ACP -> NADP + 8-methyl-3-hydroxy-decanoyl-ACP in the cytosol. 8-methyl-3-oxo-decanoyl-ACP:NADP+ oxidoreductase (EC 1.1.1.0), no gene assigned.
- 8-methyl-3-hydroxy-decanoyl-ACP -> H2O + 8-methyl-trans-dec-2-enoyl-ACP in the cytosol. 8-methyl-3-hydroxy-decanoyl-ACP hydro-lyase (EC 4.2.1.0), no gene assigned.
- NADH + H+ + 8-methyl-trans-dec-2-enoyl-ACP -> NAD + 8-methyl-decanoyl-ACP in the cytosol. 8-methyl-trans-dec-2-enoyl-ACP:NAD+ oxidoreductase (A-specific) (EC 1.3.1.0), encoded by 712961_._3_._peg_._172.
- Malonyl-acyl-carrierprotein- + 8-methyl-decanoyl-ACP -> CO2 + ACP + 10-methyl-3-oxo-dodecanoyl-ACP in the cytosol. 8-methyl-decanoyl-ACP:malonyl-[acyl-carrier-protein] C-acyltransferase (decarboxylating) (EC 2.3.1.0), encoded by (712961_._3_._peg_._161 or 712961_._3_._peg_._999) and 712961_._3_._peg_._165.
- NADPH + H+ + 10-methyl-3-oxo-dodecanoyl-ACP -> NADP + 10-methyl-3-hydroxy-dodecanoyl-ACP in the cytosol. 10-methyl-3-oxo-dodecanoyl-ACP:NADP+ oxidoreductase (EC 1.1.1.0), no gene assigned.
- 10-methyl-3-hydroxy-dodecanoyl-ACP -> H2O + 10-methyl-trans-dodec-2-enoyl-ACP in the cytosol. 10-methyl-3-hydroxy-dodecanoyl-ACP hydro-lyase (EC 4.2.1.0), no gene assigned.
- NADH + H+ + 10-methyl-trans-dodec-2-enoyl-ACP -> NAD + 10-methyl-dodecanoyl-ACP in the cytosol. 10-methyl-trans-dodec-2-enoyl-ACP:NAD+ oxidoreductase (A-specific) (EC 1.3.1.0), encoded by 712961_._3_._peg_._172.
- Malonyl-acyl-carrierprotein- + 10-methyl-dodecanoyl-ACP -> CO2 + ACP + 12-methyl-3-oxo-tetra-decanoyl-ACP in the cytosol. 10-methyl-dodecanoyl-ACP:malonyl-[acyl-carrier-protein] C-acyltransferase (decarboxylating) (EC 2.3.1.0), encoded by (712961_._3_._peg_._161 or 712961_._3_._peg_._999) and 712961_._3_._peg_._165.
- NADPH + H+ + 12-methyl-3-oxo-tetra-decanoyl-ACP -> NADP + 12-methyl-3-hydroxy-tetra-decanoyl-ACP in the cytosol. 12-methyl-3-oxo-tetra-decanoyl-ACP:NADP+ oxidoreductase (EC 1.1.1.0), no gene assigned.
- 12-methyl-3-hydroxy-tetra-decanoyl-ACP -> H2O + 12-methyl-trans-tetra-dec-2-enoyl-ACP in the cytosol. 12-methyl-3-hydroxy-tetra-decanoyl-ACP hydro-lyase (EC 4.2.1.0), no gene assigned.
- NADH + H+ + 12-methyl-trans-tetra-dec-2-enoyl-ACP -> NAD + 12-methyl-tetra-decanoyl-ACP in the cytosol. 12-methyl-trans-tetra-dec-2-enoyl-ACP:NAD+ oxidoreductase (A-specific) (EC 1.3.1.0), encoded by 712961_._3_._peg_._172.
- Malonyl-acyl-carrierprotein- + 12-methyl-tetra-decanoyl-ACP -> CO2 + ACP + 14-methyl-3-oxo-hexa-decanoyl-ACP in the cytosol. 12-methyl-tetra-decanoyl-ACP:malonyl-[acyl-carrier-protein] C-acyltransferase (decarboxylating) (EC 2.3.1.0), encoded by (712961_._3_._peg_._161 or 712961_._3_._peg_._999) and 712961_._3_._peg_._165.
- NADPH + H+ + 14-methyl-3-oxo-hexa-decanoyl-ACP -> NADP + 14-methyl-3-hydroxy-hexa-decanoyl-ACP in the cytosol. 14-methyl-3-oxo-hexa-decanoyl-ACP:NADP+ oxidoreductase (EC 1.1.1.0), no gene assigned.
- 14-methyl-3-hydroxy-hexa-decanoyl-ACP -> H2O + 14-methyl-trans-hexa-dec-2-enoyl-ACP in the cytosol. 14-methyl-3-hydroxy-hexa-decanoyl-ACP hydro-lyase (EC 4.2.1.0), no gene assigned.
- NADH + H+ + 14-methyl-trans-hexa-dec-2-enoyl-ACP -> NAD + 14-methyl-hexa-decanoyl-ACP in the cytosol. 14-methyl-trans-hexa-dec-2-enoyl-ACP:NAD+ oxidoreductase (A-specific) (EC 1.3.1.0), encoded by 712961_._3_._peg_._172.
- -> DNA replication in the cytosol. DNA replication, encoded by (712961_._3_._peg_._2053 or 712961_._3_._peg_._608) and (712961_._3_._peg_._345 or 712961_._3_._peg_._346) and (712961_._3_._peg_._440 or 712961_._3_._peg_._441) and (712961_._3_._peg_._593 or 712961_._3_._peg_._594) and 712961_._3_._peg_._1 and 712961_._3_._peg_._1095 and 712961_._3_._peg_._2 and 712961_._3_._peg_._205 and 712961_._3_._peg_._331 and 712961_._3_._peg_._402 and 712961_._3_._peg_._5 and 712961_._3_._peg_._587 and 712961_._3_._peg_._595 and 712961_._3_._peg_._6 and 712961_._3_._peg_._665 and 712961_._3_._peg_._666 and 712961_._3_._peg_._8 and 712961_._3_._peg_._963 and 712961_._3_._peg_._969.
- Succinylbenzoyl-CoA <-> CoA + 1-4-Dihydroxy-2-naphthoate in the cytosol. O-Succinylbenzoyl-CoA 1,4-dihydroxy-2-naphthoate-lyase (EC 4.1.3.36), encoded by 712961_._3_._peg_._1671.
- ATP + H+ + ribose-5-phosphate <-> ADP + Ribose 1,5-bisphosphate in the cytosol. ATP:D-ribose-5-phosphate 1-phosphotransferase (EC 2.7.1.18), encoded by 712961_._3_._peg_._306.
- CMP-N-acetylneuraminate + GT1a <-> CMP + H+ + GQ1 in the cytosol. rxn03463 (EC 2.4.99.8), encoded by 712961_._3_._peg_._250.
- H2O + LACT <-> D-Glucose + Galactose in the cytosol. Lactose galactohydrolase (EC 3.2.1.108, 3.2.1.23), encoded by 712961_._3_._peg_._83 or 712961_._3_._peg_._83.
- D-Glucose <-> D-Fructose in the cytosol. D-glucose aldose-ketose-isomerase (EC 5.3.1.5), encoded by 712961_._3_._peg_._175.
- ATP + D-Fructose <-> ADP + H+ + D-fructose-6-phosphate in the cytosol. ATP:D-fructose 6-phosphotransferase (EC 2.7.1.1, 2.7.1.4), encoded by 712961_._3_._peg_._1235.
- ITP + D-fructose-6-phosphate <-> H+ + IDP + D-fructose-1,6-bisphosphate in the cytosol. ITP:D-fructose-6-phosphate 1-phosphotransferase (EC 2.7.1.11), encoded by 712961_._3_._peg_._1444 or 712961_._3_._peg_._227.
- UTP + D-fructose-6-phosphate <-> UDP + H+ + D-fructose-1,6-bisphosphate in the cytosol. UTP:D-fructose-6-phosphate 1-phosphotransferase (EC 2.7.1.11), encoded by 712961_._3_._peg_._1444 or 712961_._3_._peg_._227.